Plant polysaccharide degradation in Lactobacillus reuteri MM2-3
Subsystem of AGORA 1.03 Lactobacillus reuteri MM2-3, a genome-scale metabolic model of Lactobacillus reuteri MM2-3. It holds 5 reactions and 2 genes.

1. Alpha-galactosidase (EC 3.2.1.22)
   Water + mannotriose (beta-1,4) <=> D-Galactose + Melibiose  (cytosol)
   Genes: 585517.3.peg.824

2. a-galactosidase (stachyose)
   Water + Stachyose <=> D-Galactose + Raffinose  (cytosol)
   Genes: 585517.3.peg.824

3. Raffinose galactohydrolase, EC 3.2.1, 3.2.1.22
   Water + Raffinose => D-Galactose + Sucrose  (cytosol)
   Genes: 585517.3.peg.824

4. sucrose hydrolyzing enzyme, EC 2.4.1.10, 2.4.1.4, 2.4.1.9
   Water + Sucrose => D-Fructose + D-glucose  (cytosol)
   Genes: 585517.3.peg.489

5. a-galactosidase (melibiose), EC 3.2.1.22
   Water + Melibiose => D-Galactose + D-glucose  (cytosol)
   Genes: 585517.3.peg.824

Genes: 585517.3.peg.824, 585517.3.peg.489